Lysine degradation - Providencia stuartii BE2467
KEGG pathway psta00310
Organism: Providencia stuartii BE2467 (Prokaryotes > Bacteria > Enterobacteria > Providencia)
The steps and any description are KEGG's general ones. This genome's genes are matched to them by orthology.
Only part of this genome's gene assignments is listed here.
Class: Metabolism > Amino acid metabolism

[Reactions]
* 5-Oxopentanoate <=> Glutarate. 5-Oxopentanoate + NAD+ + H2O <=> Glutarate + NADH + H+ (R02401, EC 1.2.1.20). Catalysed by succinate-semialdehyde dehydrogenase / glutarate-semialdehyde dehydrogenase: gabD (BGK56_09495), gabD (BGK56_10530).
* Crotonoyl-CoA => (S)-3-Hydroxybutanoyl-CoA. (S)-3-Hydroxybutanoyl-CoA <=> Crotonoyl-CoA + H2O (R03026, EC 4.2.1.17). Catalysed by enoyl-CoA hydratase: BGK56_12375; 3-hydroxyacyl-CoA dehydrogenase / enoyl-CoA hydratase / 3-hydroxybutyryl-CoA epimerase: BGK56_05995; 3-hydroxyacyl-CoA dehydrogenase / enoyl-CoA hydratase / 3-hydroxybutyryl-CoA epimerase / enoyl-CoA isomerase: BGK56_10795.
* (S)-3-Hydroxybutanoyl-CoA <=> Acetoacetyl-CoA. (S)-3-Hydroxybutanoyl-CoA + NAD+ <=> Acetoacetyl-CoA + NADH + H+ (R01975, EC 1.1.1.35). Catalysed by 3-hydroxyacyl-CoA dehydrogenase / enoyl-CoA hydratase / 3-hydroxybutyryl-CoA epimerase: BGK56_05995; 3-hydroxyacyl-CoA dehydrogenase / enoyl-CoA hydratase / 3-hydroxybutyryl-CoA epimerase / enoyl-CoA isomerase: BGK56_10795.
* L-Lysine <=> D-Lysine (R00460, EC 5.1.1.10). Catalysed by amino-acid racemase: BGK56_01810; amino-acid racemase: BGK56_03910.
* [Dihydrolipoyllysine-residue succinyltransferase] S-glutaryldihydrolipoyllysine => Glutaryl-CoA. Glutaryl-CoA + Enzyme N6-(dihydrolipoyl)lysine <=> CoA + [Dihydrolipoyllysine-residue succinyltransferase] S-glutaryldihydrolipoyllysine (R02571, EC 2.3.1.61). Catalysed by 2-oxoglutarate dehydrogenase E2 component (dihydrolipoamide succinyltransferase): BGK56_18565.
* Enzyme N6-(dihydrolipoyl)lysine => Enzyme N6-(lipoyl)lysine. Enzyme N6-(dihydrolipoyl)lysine + NAD+ <=> Enzyme N6-(lipoyl)lysine + NADH + H+ (R07618, EC 1.8.1.4). Catalysed by dihydrolipoyl dehydrogenase: BGK56_06990.
* D-Lysine <=> 6-Amino-2-oxohexanoate. D-Lysine + 2-Oxo acid <=> 6-Amino-2-oxohexanoate + D-Amino acid (R02851, EC 2.6.1.21). Catalysed by D-alanine transaminase: BGK56_05275.
